Organism: Bos taurus
Category: Metabolic
Propagated by homology from PW038440

Summary
A triglyceride (TG, triacylglycerol, TAG, or triacylglyceride) is an ester derived from glycerol and three fatty acids. Triglycerides are the main constituents of body fat in humans and other animals, as well as vegetable fat. They are also present in the blood to enable the bidirectional transference of adipose fat and blood glucose from the liver, and are a major component of human skin oils (Wikipedia). De novo biosynthesis of triglycerides is also known as the phosphatidic acid pathway, and it is mainly associated with the liver and adipose tissue. All membrane-localized enzymes are coloured dark green in the image. First, dihydroxyacetone phosphate (or glycerone phosphate) from glycolysis is used by the cytosolic enzyme glycerol-3-phosphate dehydrogenase [NAD(+)] to synthesize sn-glycerol 3-phosphate. Second, the mitochondrial outer membrane enzyme glycerol-3-phosphate acyltransferase esterifies an acyl-group to the sn-1 position of sn-glycerol 3-phosphate to form 1-acyl-sn-glycerol 3-phosphate (lysophosphatidic acid or LPA). The next three steps are localized to the endoplasmic reticulum membrane. The enzyme 1-acyl-sn-glycerol-3-phosphate acyltransferase converts LPA into phosphatidic acid (1,2-diacyl-sn-glycerol 3-phosphate) by esterifying an acyl-group to the sn-2 position of the glycerol backbone. Next, magnesium-dependent phosphatidate phosphatase catalyzes the conversion of phosphatidic acid into diacylglycerol. Last, the enzyme diacylglycerol O-acyltransferase synthesizes triacylglycerol from diacylglycerol and a fatty acyl-CoA.

Proteins
Glycerol-3-phosphate dehydrogenase [NAD(+)], cytoplasmic (GPD1, Q5EA88); Dihydroxyacetone phosphate acyltransferase (GNPAT, A4IF87); Lipin 1 (LPIN1, E1BPE8); Diacylglycerol O-acyltransferase 1 (DGAT1, Q8MK44); 1-acyl-sn-glycerol-3-phosphate acyltransferase alpha (AGPAT1, Q95JH2)

Metabolites
Coenzyme A; DG(8:0/i-12:0/0:0); Dihydroxyacetone phosphate; Glycerol 3-phosphate; Hydrogen Ion; Isododecanoyl-CoA; Isopentadecanoyl-CoA; LPA(8:0/0:0); NAD; NADH; Octanoyl-CoA; PA(8:0/i-12:0); Phosphate; TG(8:0/i-12:0/i-15:0); Water

Reactions and transport
1. NADH + Dihydroxyacetone phosphate + Hydrogen Ion => NAD + Glycerol 3-phosphate; enzyme: Glycerol-3-phosphate dehydrogenase [NAD(+)], cytoplasmic (GPD1)
2. Octanoyl-CoA + Glycerol 3-phosphate => Coenzyme A + LPA(8:0/0:0); enzyme: Dihydroxyacetone phosphate acyltransferase (GNPAT)
3. Transport: LPA(8:0/0:0) [Mitochondrial Outer Membrane] => LPA(8:0/0:0) [Endoplasmic Reticulum Membrane]
4. LPA(8:0/0:0) + Isododecanoyl-CoA => Coenzyme A + PA(8:0/i-12:0); enzyme: 1-acyl-sn-glycerol-3-phosphate acyltransferase alpha (AGPAT1)
5. Water + PA(8:0/i-12:0) => DG(8:0/i-12:0/0:0) + Phosphate; enzyme: Lipin 1 (LPIN1)
6. Isopentadecanoyl-CoA + DG(8:0/i-12:0/0:0) => Coenzyme A + TG(8:0/i-12:0/i-15:0); enzyme: Diacylglycerol O-acyltransferase 1 (DGAT1)

Linked pathways
Glycolysis via Dihydroxyacetone phosphate

References
PMID 8944226

Pathway: De Novo Triacylglycerol Biosynthesis TG(8:0/i-12:0/i-15:0) (SMP0110292, PW111335)